Triacylglycerol Degradation TG(18:0/18:2(9Z,12Z)/22:0) (SMP0012670, PW013533)

Organism: Arabidopsis thaliana
Category: Metabolite Pathway / Metabolic

Summary:
In higher plants, the primary seed storage reserve is triacylglycerol rather than carbohydrates. Thus, triacylglycerol degradation is an important pathway from which plants obtain energy for growth. First, triacylglycerol lipase, an enzyme localized to the oil body (storage vacuole) membrane, catalyzes the conversion of a triglyceride into a 1,2-diglyceride. Second, the predicted enzyme diglyceride lipase (coloured orange in the image) is theorized to catalyze the conversion of a 1,2-diglyceride iinto a 2-acylglycerol. Third, a 2-acylglycerol is spontaneously converted into a 1-monoglyceride. Fourth, acylhydrolase catalyzes the conversion of a 1-monoglyceride into glycerol. Fifth, glycerol kinase catalyzes the conversion of glycerol into glycerol 3-phosphate. Sixth, glycerol-3-phosphate dehydrogenase (coloured dark green in the image), localized to the mitochondrial inner membrane, catalyzes the conversion of glycerol 3-phosphate into glycerone phosphate.

Steps:
1. TG(18:0/18:2(9Z,12Z)/22:0) + Water => DG(18:0/18:2(9Z,12Z)/0:0) + Hydrogen Ion + Behenic acid; catalyst: triacylglycerol lipase (SDP1); EC 3.1.1.3
2. DG(18:0/18:2(9Z,12Z)/0:0) + Water => Stearic acid + Hydrogen Ion + MG(0:0/18:2(9Z,12Z)/0:0); catalyst: diglyceride lipase (?); EC 3.1.1.34/3.1.1.79
3. MG(0:0/18:2(9Z,12Z)/0:0) => MG(18:2(9Z,12Z)/0:0/0:0); spontaneous
4. Water + MG(18:2(9Z,12Z)/0:0/0:0) => Glycerol + Linoleic acid + Hydrogen Ion; catalyst: acylhydrolase (DSEL); EC 3.1.1.23
5. Glycerol + Adenosine triphosphate <=> Adenosine diphosphate + Hydrogen Ion + Glycerol 3-phosphate; catalyst: glycerol kinase (NHO1); EC 2.7.1.30
6. Transport: Glycerol 3-phosphate [Cytosol] => Glycerol 3-phosphate [Mitochondrial Inner Membrane]; transporter: glycerol 3-phosphate transporter (?)
7. Glycerol 3-phosphate + an electron-transfer quinone => Glycerone phosphate + electron-transfer quinol; catalyst: glycerol-3-phosphate dehydrogenase (SDP6); EC 1.1.5.3

Linked pathways:
diacylglycerol and triacylglycerol biosynthesis via TG(18:0/18:2(9Z,12Z)/22:0)

Proteins:
glycerol kinase (NHO1, Q9M8L4); acylhydrolase (DSEL, O49523); glycerol 3-phosphate transporter (?, Z0Z000); glycerol-3-phosphate dehydrogenase (SDP6, Q9SS48); diglyceride lipase (?, Z0Z000); triacylglycerol lipase (SDP1, Q9LZA6)

Metabolites:
Adenosine diphosphate; Adenosine triphosphate; Behenic acid; DG(18:0/18:2(9Z,12Z)/0:0); Glycerol; Glycerol 3-phosphate; Glycerone phosphate; Hydrogen Ion; Linoleic acid; MG(0:0/18:2(9Z,12Z)/0:0); MG(18:2(9Z,12Z)/0:0/0:0); Stearic acid; TG(18:0/18:2(9Z,12Z)/22:0); Water; an electron-transfer quinone; electron-transfer quinol

References:
PMID 22303259, PMID 21477884, PMID 14756771, PMID 12586344, PMID 11130712, PMID 27862469, PMID 11130713